# Cardiolipin Biosynthesis CL(13:0/i-19:0/a-25:0/a-25:0) (SMP0272996)

Organism: Mus musculus
Category: Metabolite Pathway / Metabolic

## Summary
Cardiolipin (CL) is an important component of the inner mitochondrial membrane where it constitutes about 20% of the total lipid composition. It is essential for the optimal function of numerous enzymes that are involved in mitochondrial energy metabolism (Wikipedia). Cardiolipin biosynthesis occurs mainly in the mitochondria, but there also exists an alternative synthesis route for CDP-diacylglycerol that takes place in the endoplasmic reticulum. This second route may supplement this pathway. All membrane-localized enzymes are coloured dark green in the image. First, dihydroxyacetone phosphate (or glycerone phosphate) from glycolysis is used by the cytosolic enzyme glycerol-3-phosphate dehydrogenase [NAD(+)] to synthesize sn-glycerol 3-phosphate. Second, the mitochondrial outer membrane enzyme glycerol-3-phosphate acyltransferase esterifies an acyl-group to the sn-1 position of sn-glycerol 3-phosphate to form 1-acyl-sn-glycerol 3-phosphate (lysophosphatidic acid or LPA). Third, the enzyme 1-acyl-sn-glycerol-3-phosphate acyltransferase converts LPA into phosphatidic acid (PA or 1,2-diacyl-sn-glycerol 3-phosphate) by esterifying an acyl-group to the sn-2 position of the glycerol backbone. PA is then transferred to the inner mitochondrial membrane to continue cardiolipin synthesis. Fourth, magnesium-dependent phosphatidate cytidylyltransferase catalyzes the conversion of PA into CDP-diacylglycerol. Fifth, CDP-diacylglycerol--glycerol-3-phosphate 3-phosphatidyltransferase synthesizes phosphatidylglycerophosphate (PGP). Sixth, phosphatidylglycerophosphatase and protein-tyrosine phosphatase dephosphorylates PGP to form phosphatidylglycerol (PG). Last, cardiolipin synthase catalyzes the synthesis of cardiolipin by transferring a phosphatidyl group from a second CDP-diacylglycerol to PG. It requires a divalent metal cation cofactor.

## References
PMID 3027100, PMID 3755721, PMID 3015943, PMID 1721057, PMID 16682971, PMID 16141072